One subsystem of Slividans (jrvalverde/adyn), a genome-scale metabolic model of Streptomyces coelicolor A3(2): 206 reactions and 168 genes (part 2 of 2).

103. sirohydrochlorin cobaltochelatase, EC 4.99.1.3
   Co2+ + dihydrosirohydrochlorin → 3 H+ + cobalt-precorrin 2  (cytoplasm)
   Genes: SCO1858

104. cobalt-precorrin-2 C20-methyltransferase, EC 2.1.1.130
   S-Adenosyl-L-methionine + cobalt-precorrin 2 → H+ + S-Adenosyl-L-homocysteine + cobalt-precorrin 3  (cytoplasm)
   Genes: SCO1853

105. cobalt-precorrin-3B C17-methyltransferase, EC 2.1.1.131
   S-Adenosyl-L-methionine + cobalt-precorrin 3 → S-Adenosyl-L-homocysteine + cobalt-precorrin 4  (cytoplasm)
   Genes: SCO1857

106. cobalt-precorrin-4 C11-methyltransferase, EC 2.1.1.133
   S-Adenosyl-L-methionine + cobalt-precorrin 4 → H+ + S-Adenosyl-L-homocysteine + cobalt-precorrin 5  (cytoplasm)
   Genes: SCO1855

107. cobalt-precorrin-5 C1-methyltransferase, EC 2.1.1.-
   H2O + S-Adenosyl-L-methionine + cobalt-precorrin 5 → H+ + Acetaldehyde + S-Adenosyl-L-homocysteine + cobalt-precorrin 6  (cytoplasm)
   Genes: SCO1857

108. cobalt-precorrin-6A reductase, EC 1.3.1.54
   Nicotinamide adenine dinucleotide phosphate - reduced + H+ + cobalt-precorrin 6 → Nicotinamide adenine dinucleotide phosphate + cobalt-dihydro-precorrin 6  (cytoplasm)
   Genes: SCO3283

109. sirohydrochlorin dehydrogenase (NAD), EC 1.3.1.76
   Nicotinamide adenine dinucleotide + dihydrosirohydrochlorin → H+ + Nicotinamide adenine dinucleotide - reduced + sirohydrochlorin  (cytoplasm)
   Genes: SCO1553

110. uroporphyrinogen decarboxylase (uroporphyrinogen III), EC 4.1.1.37
   4 H+ + Uroporphyrinogen III → 4 CO2 + Coproporphyrinogen III  (cytoplasm)
   Genes: SCO6031

111. Oxygen Independent coproporphyrinogen-III oxidase, EC 1.3.98.3, 1.3.99.22
   2 S-Adenosyl-L-methionine + Coproporphyrinogen III → 2 CO2 + 2 5'-Deoxyadenosine + 2 L-Methionine + Protoporphyrinogen IX  (cytoplasm)
   Genes: SCO2559

112. protoporphyrinogen oxidase (aerobic), EC 1.3.3.4
   1.5 O2 + Protoporphyrinogen IX → 3 H2O + Protoporphyrin  (cytoplasm)
   Genes: SCO6041

113. 4-amino-5-hydroxymethyl-2-methylpyrimidine synthetase
   2 H+ + 5-amino-1-(5-phospho-D-ribosyl)imidazole → Phosphate + 4-Amino-5-hydroxymethyl-2-methylpyrimidine + Glycolaldehyde  (cytoplasm)
   Genes: SCO3928

114. hydroxymethylpyrimidine kinase (ATP), EC 2.7.1.49
   ATP + 4-Amino-5-hydroxymethyl-2-methylpyrimidine → H+ + ADP + 4-Amino-2-methyl-5-phosphomethylpyrimidine  (cytoplasm)
   Genes: SCO5563

115. phosphomethylpyrimidine kinase, EC 2.7.4.7
   ATP + 4-Amino-2-methyl-5-phosphomethylpyrimidine → ADP + 2-Methyl-4-amino-5-hydroxymethylpyrimidine diphosphate  (cytoplasm)
   Genes: SCO5563

116. hydroxymethylpyrimidine kinase (CTP), EC 2.7.1.49
   4-Amino-5-hydroxymethyl-2-methylpyrimidine + CTP → H+ + 4-Amino-2-methyl-5-phosphomethylpyrimidine + CDP  (cytoplasm)
   Genes: SCO5563

117. hydroxymethylpyrimidine kinase (UTP), EC 2.7.1.49
   UTP + 4-Amino-5-hydroxymethyl-2-methylpyrimidine → H+ + UDP + 4-Amino-2-methyl-5-phosphomethylpyrimidine  (cytoplasm)
   Genes: SCO5563

118. hydroxymethylpyrimidine kinase (GTP), EC 2.7.1.49
   GTP + 4-Amino-5-hydroxymethyl-2-methylpyrimidine → H+ + GDP + 4-Amino-2-methyl-5-phosphomethylpyrimidine  (cytoplasm)
   Genes: SCO5563

119. dihydroneopterin aldolase reversible, EC 4.1.2.25
   Dihydroneopterin ⇌ Glycolaldehyde + 6-hydroxymethyl dihydropterin  (cytoplasm)
   Genes: SCO3400

120. 6-hydroxymethyl-dihydropterin pyrophosphokinase, EC 2.7.6.3
   ATP + 6-hydroxymethyl dihydropterin → H+ + AMP + 6-hydroxymethyl-dihydropterin pyrophosphate  (cytoplasm)
   Genes: SCO3401

121. aspartate 1-decarboxylase, EC 4.1.1.11
   H+ + L-Aspartate → CO2 + beta-Alanine  (cytoplasm)
   Genes: SCO0978 and SCO3416

122. pantothenate synthase, EC 6.3.2.1
   beta-Alanine + ATP + (R)-Pantoate → H+ + AMP + Diphosphate + (R)-Pantothenate  (cytoplasm)
   Genes: SCO3383

123. pantothenate kinase, EC 2.7.1.33
   ATP + (R)-Pantothenate → H+ + ADP + D-4'-Phosphopantothenate  (cytoplasm)
   Genes: SCO3380 or SCO4738

124. phosphopantothenate-cysteine ligase, EC 6.3.2.5
   L-Cysteine + CTP + D-4'-Phosphopantothenate → H+ + Diphosphate + CMP + N-((R)-4-Phosphopantothenoyl)-L-cysteine  (cytoplasm)
   Genes: SCO1477

125. phosphopantothenoylcysteine decarboxylase, EC 4.1.1.36
   H+ + N-((R)-4-Phosphopantothenoyl)-L-cysteine → CO2 + Pantetheine 4'-phosphate  (cytoplasm)
   Genes: SCO1477

126. pantetheine-phosphate adenylyltransferase, EC 2.7.7.3
   H+ + ATP + Pantetheine 4'-phosphate → Diphosphate + Dephospho-CoA  (cytoplasm)
   Genes: SCO5568

127. dephospho-CoA kinase, EC 2.7.1.24
   ATP + Dephospho-CoA → Coenzyme A + H+ + ADP  (cytoplasm)
   Genes: SCO1996

128. L-aspartate oxidase, EC 1.5.99
   L-Aspartate + Fumarate → H+ + Succinate + Iminoaspartate  (cytoplasm)
   Genes: SCO3382

129. quinolinate synthase, EC 2.5.1.72
   Dihydroxyacetone phosphate + Iminoaspartate → 2 H2O + Phosphate + Quinolinate  (cytoplasm)
   Genes: SCO2162

130. nicotinate-nucleotide diphosphorylase (carboxylating), EC 2.4.2.19
   2 H+ + 5-Phospho-alpha-D-ribose 1-diphosphate + Quinolinate → CO2 + Diphosphate + Nicotinate D-ribonucleotide  (cytoplasm)
   Genes: SCO3381

131. Nicotinate-nucleotide dimethylbenzimidazole phosphoribosyltransferase, EC 2.4.2.21
   5,6-Dimethylbenzimidazole + Nicotinate D-ribonucleotide → H+ + Nicotinate + N1-(5-Phospho-alpha-D-ribosyl)-5,6-dimethylbenzimidazole  (cytoplasm)
   Genes: SCO1554 or SCO2175

132. alpha-ribazole 5-phosphate phosphatase, EC 3.1.3.73
   H2O + N1-(5-Phospho-alpha-D-ribosyl)-5,6-dimethylbenzimidazole → Phosphate + N1-(alpha-D-ribosyl)-5,6-dimethylbenzimidazole  (cytoplasm)

133. nicotinic acid mononucleotide pyrophosphorylase, EC 2.4.2.11
   H2O + ATP + Nicotinate + 5-Phospho-alpha-D-ribose 1-diphosphate → Diphosphate + ADP + Phosphate + Nicotinate D-ribonucleotide  (cytoplasm)
   Genes: SCO0171 or SCO2917

134. L-aspartate oxidase, EC 1.4.3.16
   O2 + L-Aspartate → H+ + Hydrogen peroxide + Iminoaspartate  (cytoplasm)
   Genes: SCO3382

135. chorismate futalosine-lyase
   H+ + Phosphoenolpyruvate + chorismate + Inosine → H2O + CO2 + Pyruvate + Phosphate + futalosine  (cytoplasm)
   Genes: SCO4506

136. futalosine hydrolase, EC 3.2.2.26
   H2O + futalosine → de-Hypoxanthine futalosine + Hypoxanthine  (cytoplasm)
   Genes: SCO4327

137. de-hypoxanthine futalosine synthase
   Nicotinamide adenine dinucleotide + de-Hypoxanthine futalosine → H+ + Nicotinamide adenine dinucleotide - reduced + Cyclic de-hypoxanthine futalosine  (cytoplasm)
   Genes: SCO4550

138. 1,4-dihydroxy-6-naphthoate synthase
   Cyclic de-hypoxanthine futalosine → D-Glyceraldehyde + 1,4-Dihydroxy-6-naphthoate  (cytoplasm)
   Genes: SCO4326

139. 1,4-dihydroxynaphthoate isomerization (hypothetical reaction)
   1,4-Dihydroxy-6-naphthoate → 1,4-Dihydroxy-2-naphthoate  (cytoplasm)

140. cobalt-precorrin-8X methylmutase, EC 5.4.1.2
   cobalt-precorrin 8 ⇌ Cobyrinic acid  (cytoplasm)
   Genes: SCO3282

141. Cob(II)yrinate a,c-diamide synthase (glutamine-hydrolysing), EC 6.3.5.11
   H2O + 2 ATP + 2 L-Glutamine + Cobyrinic acid → H+ + 2 L-Glutamate + Diphosphate + 2 ADP + Cob(II)yrinate a,c diamide  (cytoplasm)
   Genes: SCO1852

142. cyclic pyranopterin monophosphate synthase, EC 4.1.99.18
   H2O + GTP → Diphosphate + cyclic pyranopterin monophosphate  (cytoplasm)
   Genes: SCO1821 and SCO3180

143. 3,4-Dihydroxy-2-butanone-4-phosphate synthase, EC 4.1.99.12
   D-Ribulose 5-phosphate → H+ + Formate + 3,4-dihydroxy-2-butanone 4-phosphate  (cytoplasm)
   Genes: SCO1441

144. riboflavin synthase, EC 2.5.1.9
   3,4-dihydroxy-2-butanone 4-phosphate + 4-(1-D-Ribitylamino)-5-aminouracil → 2 H2O + Phosphate + 6,7-Dimethyl-8-(1-D-ribityl)lumazine  (cytoplasm)
   Genes: SCO1440

145. riboflavin synthase, EC 2.5.1.9
   2 6,7-Dimethyl-8-(1-D-ribityl)lumazine → Riboflavin + 4-(1-D-Ribitylamino)-5-aminouracil  (cytoplasm)
   Genes: SCO1443

146. flavin reductase, EC 1.5.1.30
   Nicotinamide adenine dinucleotide phosphate - reduced + H+ + Riboflavin → Nicotinamide adenine dinucleotide phosphate + Reduced riboflavin  (cytoplasm)
   Genes: SCO6102

147. riboflavin kinase, EC 2.7.1.26
   ATP + Riboflavin → H+ + ADP + FMN  (cytoplasm)
   Genes: SCO5711

148. FMN adenylyltransferase, EC 2.7.7.2
   H+ + ATP + FMN → Diphosphate + Flavin adenine dinucleotide oxidized  (cytoplasm)
   Genes: SCO5711

149. FMN reductase, EC 1.5.1.-, 1.5.1.36, 1.5.1.39
   H+ + Nicotinamide adenine dinucleotide - reduced + FMN → Nicotinamide adenine dinucleotide + Reduced FMN  (cytoplasm)
   Genes: SCO3295

150. 5,6-dimethylbenzimidazole synthase, EC 1.14.99.40
   O2 + Reduced FMN → 5,6-Dimethylbenzimidazole + Dialuric acid + D-Erythrose 4-phosphate  (cytoplasm)

151. Erythrose 4-phosphate dehydrogenase, EC 1.2.1.72
   H2O + Nicotinamide adenine dinucleotide + D-Erythrose 4-phosphate ⇌ 2 H+ + Nicotinamide adenine dinucleotide - reduced + 4-Phospho-D-erythronate  (cytoplasm)
   Genes: SCO1947 or SCO7040 or SCO7511

152. FMN reductase, EC 1.5.1.-, 1.5.1.38, 1.5.1.39
   Nicotinamide adenine dinucleotide phosphate - reduced + H+ + FMN → Nicotinamide adenine dinucleotide phosphate + Reduced FMN  (cytoplasm)
   Genes: SCO3295 or SCO6102

153. Deaminido NAD diphosphatase, EC 3.6.1.22
   H2O + Deamino-NAD+ → 2 H+ + AMP + Nicotinate D-ribonucleotide  (cytoplasm)
   Genes: SCO5186

154. 1-Deoxy-D-xylulose kinase, EC 2.7.1
   ATP + 1-deoxy-D-xylulose → H+ + ADP + 1-deoxy-D-xylulose 5-phosphate  (cytoplasm)
   Genes: SCO1170 or SCO2462

155. FAD reductase, EC 1.5.1.30, 1.5.1.45
   Nicotinamide adenine dinucleotide phosphate - reduced + H+ + Flavin adenine dinucleotide oxidized → Nicotinamide adenine dinucleotide phosphate + Flavin adenine dinucleotide reduced  (cytoplasm)
   Genes: SCO6102

156. GDP diphosphokinase, EC 2.7.6.5
   ATP + GDP → H+ + AMP + Guanosine 3',5'-bis(diphosphate)  (cytoplasm)
   Genes: SCO1513 or SCO5794

157. guanosine-3',5'-bis(diphosphate) 3'-diphosphatase, EC 3.1.7.2
   H2O + Guanosine 3',5'-bis(diphosphate) → Diphosphate + GDP  (cytoplasm)
   Genes: SCO1513 or SCO5794

158. glutathione hydralase
   H2O + Reduced glutathione → L-Glutamate + Cys-Gly  (cytoplasm)
   Genes: SCO5945 or SCO6407 or SCO6444

159. GTP cyclohydrolase I, EC 3.5.4.16
   H2O + GTP → H+ + Formate + 2-Amino-4-hydroxy-6-(erythro-1,2,3-trihydroxypropyl)dihydropteridine triphosphate  (cytoplasm)
   Genes: SCO3403

160. alkaline phosphatase (Dihydroneopterin), EC 3.1.3.1
   3 H2O + 2-Amino-4-hydroxy-6-(erythro-1,2,3-trihydroxypropyl)dihydropteridine triphosphate → 2 H+ + 3 Phosphate + Dihydroneopterin  (cytoplasm)
   Genes: SCO0828 or SCO1290 or SCO2068 or SCO2286

161. Dihydroneopterin epimerase
   Dihydroneopterin ⇌ Dihydromonapterin  (cytoplasm)
   Genes: SCO3400

162. GTP cyclohydrolase II (25drapp), EC 3.5.4.25
   3 H2O + GTP → 2 H+ + Diphosphate + Formate + 2,5-Diamino-6-(ribosylamino)-4-(3H)-pyrimidinone 5'-phosphate  (cytoplasm)
   Genes: SCO1441 or SCO2687

163. diaminohydroxyphosphoribosylaminopryrimidine deaminase (25drapp), EC 3.5.4.26
   H+ + H2O + 2,5-Diamino-6-(ribosylamino)-4-(3H)-pyrimidinone 5'-phosphate → Ammonium + 5-Amino-6-(5'-phosphoribosylamino)uracil  (cytoplasm)
   Genes: SCO2688

164. 5-amino-6-(5-phosphoribosylamino)uracil reductase, EC 1.1.1.193
   Nicotinamide adenine dinucleotide phosphate - reduced + H+ + 5-Amino-6-(5'-phosphoribosylamino)uracil → Nicotinamide adenine dinucleotide phosphate + 5-Amino-6-(5'-phosphoribitylamino)uracil  (cytoplasm)
   Genes: SCO2688 or SCO6058 or SCO4106

165. pyrimidine phosphatase, EC 3.1.3.-, 3.1.3.104
   H2O + 5-Amino-6-(5'-phosphoribitylamino)uracil → Phosphate + 4-(1-D-Ribitylamino)-5-aminouracil  (cytoplasm)

166. GTP cyclohydrolase III (2a5farapp)
   2 H2O + GTP → H+ + Diphosphate + 2-Amino-5-formylamino-6-(5-phospho-D-ribosylamino)pyrimidin-4(3H)-one  (cytoplasm)
   Genes: SCO6655

167. GTP diphosphokinase, EC 2.7.6.5
   ATP + GTP → H+ + AMP + Guanosine 3'-diphosphate 5'-triphosphate  (cytoplasm)
   Genes: SCO1513 or SCO5794

168. guanosine 3'-diphosphate 5'-triphosphate 3'-diphosphatase, EC 3.1.7.2
   H2O + Guanosine 3'-diphosphate 5'-triphosphate → Diphosphate + GTP  (cytoplasm)
   Genes: SCO1513 or SCO5794

169. guanosine-5'-triphosphate,3'-diphosphate diphosphatase, EC 3.6.1.40
   H2O + Guanosine 3'-diphosphate 5'-triphosphate → H+ + Phosphate + Guanosine 3',5'-bis(diphosphate)  (cytoplasm)
   Genes: SCO3093 or SCO3348

170. 1L-myo-inositol 2-Acetamido-2-deoxy-D-glucopyranoside synthesis (UDP-GlcNAc)
   H2O + UDP-N-acetyl-D-glucosamine + 1L-myo-Inositol 1-phosphate → H+ + Phosphate + UDP + 1D-myo-inositol 2-Acetamido-2-deoxy-D-glucopyranoside  (cytoplasm)
   Genes: SCO4204

171. 1L-myo-inositol 2-Acetamido-2-deoxy-D-glucopyranoside deacetylase
   H2O + 1D-myo-inositol 2-Acetamido-2-deoxy-D-glucopyranoside → Acetate + 1D-myo-inositol 2-deoxy-D-glucopyranoside  (cytoplasm)
   Genes: SCO5126 or SCO4967

172. cys-1L-myo-inositol 2-deoxy-D-glucopyranoside synthase
   ATP + L-Cysteine + 1D-myo-inositol 2-deoxy-D-glucopyranoside → 2 H+ + AMP + Diphosphate + cys-1D-myo-inositol 2-deoxy-D-glucopyranoside  (cytoplasm)
   Genes: SCO1663

173. mycothiol synthase
   Acetyl-CoA + cys-1D-myo-inositol 2-deoxy-D-glucopyranoside → Coenzyme A + mycothiol (reduced)  (cytoplasm)
   Genes: SCO4151

174. mycothiol reductase (nadp dependent)
   Nicotinamide adenine dinucleotide phosphate + 2 mycothiol (reduced) ⇌ Nicotinamide adenine dinucleotide phosphate - reduced + H+ + mycothiol (oxidized - dimer)  (cytoplasm)

175. Lipoate-ATP adenylate transferase, EC 2.7.7.63, 6.3.1.20
   ATP + Lipoate → Diphosphate + lipoyl-AMP  (cytoplasm)
   Genes: SCO6423

176. Lipoyl-adenylate protein ligase
   lipoyl-AMP → H+ + AMP + lipoate (protein bound)  (cytoplasm)
   Genes: SCO6423

177. Lipoyl(octanoyl) transferase
   H+ + Octanoyl-ACP (n-C8:0ACP) → acyl carrier protein + octanoate (protein bound)  (cytoplasm)
   Genes: SCO2193

178. Malonyl-[ACP] methyltransferase
   S-Adenosyl-L-methionine + Malonyl-[acyl-carrier protein] → S-Adenosyl-L-homocysteine + Malonyl-[acyl-carrier protein] methyl ester  (cytoplasm)

179. 3-Oxo-glutaryl-[ACP] methyl ester synthase
   H+ + Malonyl-[acyl-carrier protein] + Malonyl-[acyl-carrier protein] methyl ester → CO2 + acyl carrier protein + 3-Oxo-glutaryl-[acyl-carrier protein] methyl ester  (cytoplasm)
   Genes: SCO0548 or (SCO2390 or SCO1266)

180. 3-Oxo-glutaryl-[ACP] methyl ester reductase, EC 1.1.1.100
   Nicotinamide adenine dinucleotide phosphate - reduced + H+ + 3-Oxo-glutaryl-[acyl-carrier protein] methyl ester → Nicotinamide adenine dinucleotide phosphate + 3-Hydroxyglutaryl-[acyl-carrier protein] methyl ester  (cytoplasm)
   Genes: SCO0330 or SCO1345 or SCO1346 or SCO1815 or SCO1831 or SCO4501 or SCO4681

181. 3-Oxo-glutaryl-[ACP] methyl ester dehydratase, EC 4.2.1.59
   3-Hydroxyglutaryl-[acyl-carrier protein] methyl ester → H2O + Enoylglutaryl-[acyl-carrier protein] methyl ester  (cytoplasm)

182. Enoylglutaryl-[ACP] methyl ester reductase, EC 1.3.1.10
   Nicotinamide adenine dinucleotide phosphate - reduced + H+ + Enoylglutaryl-[acyl-carrier protein] methyl ester → Nicotinamide adenine dinucleotide phosphate + Glutaryl-[acyl-carrier protein] methyl ester  (cytoplasm)
   Genes: SCO1814

183. 3-Oxo-pimeloyl-[ACP] methyl ester synthase, EC 2.3.1.41
   H+ + Malonyl-[acyl-carrier protein] + Glutaryl-[acyl-carrier protein] methyl ester → CO2 + acyl carrier protein + 3-Oxo-pimeloyl-[acyl-carrier protein] methyl ester  (cytoplasm)
   Genes: SCO0548 or (SCO2390 or SCO1266)

184. 3-Oxo-pimeloyl-[ACP] methyl ester reductase, EC 1.1.1.100
   Nicotinamide adenine dinucleotide phosphate - reduced + H+ + 3-Oxo-pimeloyl-[acyl-carrier protein] methyl ester → Nicotinamide adenine dinucleotide phosphate + 3-Hydroxypimeloyl-[acyl-carrier protein] methyl ester  (cytoplasm)
   Genes: SCO0330 or SCO1345 or SCO1346 or SCO1815 or SCO1831 or SCO4501 or SCO4681

185. 3-Oxo-pimeloyl-[ACP] methyl ester dehydratase, EC 4.2.1.59
   3-Hydroxypimeloyl-[acyl-carrier protein] methyl ester → H2O + Enoylpimeloyl-[acyl-carrier protein] methyl ester  (cytoplasm)

186. Enoylpimeloyl-[ACP] methyl ester reductase, EC 1.3.1.10
   Nicotinamide adenine dinucleotide phosphate - reduced + H+ + Enoylpimeloyl-[acyl-carrier protein] methyl ester → Nicotinamide adenine dinucleotide phosphate + Pimeloyl-[acyl-carrier protein] methyl ester  (cytoplasm)
   Genes: SCO1814

187. Pimeloyl-[ACP] methyl ester esterase, EC 3.1.1.85
   H2O + Pimeloyl-[acyl-carrier protein] methyl ester → Pimeloyl-[acyl-carrier protein] + Methanol  (cytoplasm)

188. 3-methyl-2-oxobutanoate hydroxymethyltransferase, EC 2.1.2.11
   H2O + 3-Methyl-2-oxobutanoate + 5,10-Methylenetetrahydrofolate → 5,6,7,8-Tetrahydrofolate + 2-Dehydropantoate  (cytoplasm)
   Genes: SCO2256

189. 2-dehydropantoate 2-reductase, EC 1.1.1.169
   Nicotinamide adenine dinucleotide phosphate - reduced + H+ + 2-Dehydropantoate → Nicotinamide adenine dinucleotide phosphate + (R)-Pantoate  (cytoplasm)
   Genes: SCO6562

190. NAD diphosphatase, EC 3.6.1.22
   H2O + Nicotinamide adenine dinucleotide → 2 H+ + AMP + NMN  (cytoplasm)
   Genes: SCO5186

191. nicotinamide-nucleotide adenylyltransferase, EC 2.7.7.1
   H+ + ATP + NMN → Nicotinamide adenine dinucleotide + Diphosphate  (cytoplasm)
   Genes: SCO2579

192. NAD kinase, EC 2.7.1.23
   Nicotinamide adenine dinucleotide + ATP → H+ + Nicotinamide adenine dinucleotide phosphate + ADP  (cytoplasm)
   Genes: SCO1781

193. NAD synthase (nh3), EC 6.3.1.5
   Ammonium + ATP + Deamino-NAD+ → H+ + Nicotinamide adenine dinucleotide + AMP + Diphosphate  (cytoplasm)
   Genes: SCO0506

194. NAD synthase (glutamine-hydrolysing), EC 6.3.5.1
   H2O + ATP + L-Glutamine + Deamino-NAD+ → H+ + Nicotinamide adenine dinucleotide + L-Glutamate + AMP + Diphosphate  (cytoplasm)
   Genes: SCO2238

195. nicotinamidase, EC 3.5.1.19
   H2O + Nicotinamide → Ammonium + Nicotinate  (cytoplasm)
   Genes: SCO2918

196. Octanoate non-lipoylated apo domain ligase
   H+ + ATP + octanoate (n-C8:0) → AMP + Diphosphate + octanoate (protein bound)  (cytoplasm)
   Genes: SCO6423

197. peptidyl-carrier protein synthase (redO), EC 2.7.8.7
   Coenzyme A + apoprotein → H+ + Adenosine 3',5'-bisphosphate + peptidyl carrier protein (redO)  (cytoplasm)
   Genes: SCO5883

198. pyridoxamine kinase, EC 2.7.1.35
   ATP + Pyridoxamine → H+ + ADP + Pyridoxamine 5'-phosphate  (cytoplasm)

199. pyridoxal kinase, EC 2.7.1.35
   ATP + Pyridoxal → H+ + ADP + Pyridoxal 5'-phosphate  (cytoplasm)

200. pyridoxine kinase, EC 2.7.1.35
   ATP + Pyridoxine → H+ + ADP + Pyridoxine 5'-phosphate  (cytoplasm)

201. pyridoxine 5'-phosphate oxidase, EC 1.4.3.5
   O2 + Pyridoxine 5'-phosphate → Hydrogen peroxide + Pyridoxal 5'-phosphate  (cytoplasm)
   Genes: SCO4387 or SCO4418

202. Pyridoxal 5-phosphate synthase
   L-Glutamine + Dihydroxyacetone phosphate + D-Ribulose 5-phosphate → H+ + 3 H2O + L-Glutamate + Phosphate + Pyridoxal 5'-phosphate  (cytoplasm)
   Genes: SCO1522 and SCO1523

203. threonine-phosphate synthase, EC 2.7.1.177
   ATP + L-Threonine → H+ + ADP + L-Threonine O-3-phosphate  (cytoplasm)

204. threonine-phosphate decarboxylase, EC 4.1.1.81
   H+ + L-Threonine O-3-phosphate → CO2 + D-1-Aminopropan-2-ol O-phosphate  (cytoplasm)

205. thiamine kinase, EC 2.7.1.89
   ATP + Thiamin → H+ + ADP + Thiamin monophosphate  (cytoplasm)

206. tyrosine lyase, EC 4.1.99.19
   Nicotinamide adenine dinucleotide phosphate - reduced + S-Adenosyl-L-methionine + L-Tyrosine → H+ + Nicotinamide adenine dinucleotide phosphate + 5'-Deoxyadenosine + L-Methionine + dehydroglycine + p-Cresol  (cytoplasm)
   Genes: SCO2109

Subsystem: Cofactor and Prosthetic Group Biosynthesis